# Cobalamin transport and metabolism - Sinorhizobium meliloti 1021
KEGG pathway sme04980
Organism: Sinorhizobium meliloti 1021 (Prokaryotes > Bacteria > Alphaproteobacteria > Sinorhizobium)
Genes are placed on KEGG's reference pathway by orthology. The organism may not use every step.
Class: Organismal Systems > Digestive system

[Interactions and regulation (reference wiring, genes placed by orthology)]
* SMc00731 [MMAB] activates Cob(II)alamin by binding.
* Cobamide coenzyme activates bhbA.

[Genes]
* SMc00731: Conserved hypothetical protein, partial homology with a human cob(I)alamin adenosyltransferase [K00798; EC 2.5.1.17]
* bhbA (SM_b20757): methylmalonyl-CoA mutase protein [K01847; EC 5.4.99.2]
* metH (SMc03112): Probable 5-methyltetrahydrofolate--homocysteine methyltransferase (methionine synthase, vitamin-B12 dependent isozyme) protein [K00548; EC 2.1.1.13]
* bmt (SMc04325): Betaine-homocysteine methyltransferase [K00548; EC 2.1.1.13]
* SMc04342: Methyltransferase [K00548; EC 2.1.1.13]
